One subsystem of Path2Models BMID000000142115, a genome-scale metabolic model of Pseudomonas stutzeri CCUG 29243: 10 reactions and 10 genes.
The model assigns no subsystems; reactions are grouped by the KEGG pathway of their KEGG reaction, so a group may be only a fragment of its pathway. Arrows are two-way because the pipeline did not curate directions.

reaction | equation | compartment | EC | gene rule | PMID
alpha-D-Glucose 1-phosphate 1,6-phosphomutase | alpha-D-glucose 6-phosphate(2-) <-> alpha-D-glucose 1-phosphate(2-) | intracellular | 5.4.2.10, 5.4.2.2, 5.4.2.5, 5.4.2.6, 5.4.2.8 | A458_00245 or A458_19045 | -
UTP:alpha-D-glucose-1-phosphate uridylyltransferase | H(+) + diphosphate(3-) + UDP-D-glucose(2-) <-> H(+) + UTP (3-) + alpha-D-glucose 1-phosphate(2-) | intracellular | 2.7.7.9 | A458_10190 | -
UTP:D-Tagatose 6-phosphate 1-phosphotransferase | 2 H(+) + D-tagatose 1,6-bisphosphate + UDP <-> UTP (3-) + D-tagatofuranose 6-phosphate(2-) | intracellular | 2.7.1.11 | A458_12775 | -
ATP:D-tagatose-6-phosphate 1-phosphotransferase | H(+) + D-tagatose 1,6-bisphosphate + ADP <-> ATP + D-tagatofuranose 6-phosphate(2-) | intracellular | 2.7.1.11, 2.7.1.144, 2.7.1.145, 2.7.1.56 | A458_12775 | -
CTP:D-Tagatose 6-phosphate 1-phosphotransferase | 2 H(+) + D-tagatose 1,6-bisphosphate + CDP <-> CTP(3-) + D-tagatofuranose 6-phosphate(2-) | intracellular | 2.7.1.11 | A458_12775 | -
ITP:D-Tagatose 6-phosphate 1-phosphotransferase | 2 H(+) + D-tagatose 1,6-bisphosphate + IDP <-> ITP(3-) + D-tagatofuranose 6-phosphate(2-) | intracellular | 2.7.1.11 | A458_12775 | -
ATP:alpha-D-glucose 6-phosphotransferase | H(+) + alpha-D-glucose 6-phosphate(2-) + ADP <-> ATP + alpha-D-glucose | intracellular | 2.7.1.1, 2.7.1.2 | A458_12995 or A458_14100 | -
alpha-D-Glucose 6-phosphate phosphohydrolase | H2O + alpha-D-glucose 6-phosphate(2-) <-> phosphate + alpha-D-glucose | intracellular | 3.1.3.9 | A458_12995 or A458_14100 | -
sucrose glucohydrolase | sucrose + H2O <-> beta-D-fructofuranose + D-glucopyranose | intracellular | 3.2.1.10, 3.2.1.20, 3.2.1.26, 3.2.1.48 | A458_03915 or A458_18940 | -
UDP-glucose 4-epimerase | UDP-D-glucose(2-) <-> UDP-alpha-D-galactose | intracellular | 5.1.3.2 | A458_00380 or A458_17755 | -

Subsystem: Galactose metabolism